lane122s000601_bin.2.o (franciscozorrilla/soil_auxo): Membrane Lipid Metabolism
Organism: an organism or community that the file does not name
41 reactions and 13 genes.
The model file names no subsystems; reactions are grouped by the subsystem or pathway that their identifiers have in BiGG, VMH, KEGG or MetaCyc, so a group may be only a fragment of its pathway.

1. Acetyl-CoA acyltransferase (hexadecanoyl-CoA), (r) (ACACT8r)
   3-Oxooctadecanoyl-CoA + CoA <=> Acetyl-CoA + Palmitoyl-CoA (n-C16:0CoA)  (cytosol)
   Genes: k141_84280_flag_1_multi_4_0000_len_3326_4
   Rhea 35279, 35280; MetaNetX MNXR95204

2. Acetyl-CoA C-acetyltransferase (ACACT1r), EC 2.3.1.9
   2 Acetyl-CoA <=> Acetoacetyl-CoA + CoA  (cytosol)
   Genes: k141_84280_flag_1_multi_4_0000_len_3326_4
   Rhea 21036, 21037; KEGG R00238; MetaNetX MNXR95194

3. 3-hydroxyacyl-CoA dehydrogenase (acetoacetyl-CoA) (HACD1), EC 1.1.1.35
   Acetoacetyl-CoA + H+ + NADH <=> (S)-3-Hydroxybutanoyl-CoA + NAD+  (cytosol)
   Genes: k141_165917_flag_1_multi_4_0000_len_2361_1
   Rhea 30799, 30800; KEGG R01975; MetaNetX MNXR100541

4. 3-hydroxyacyl-CoA dehydratase (3-hydroxybutanoyl-CoA) (ECOAH1), EC 4.2.1.150, 4.2.1.17, 4.2.1.55
   (S)-3-Hydroxybutanoyl-CoA <=> Crotonoyl-CoA + H2O  (cytosol)
   Genes: k141_196772_flag_1_multi_3_0000_len_1956_2
   Rhea 26558, 26559; KEGG R03026; MetaNetX MNXR97883

5. Acetyl-CoA C-acyltransferase (butanoyl-CoA) (r) (ACACT2r), EC 2.3.1.16, 2.3.1.9
   Acetyl-CoA + Butanoyl-CoA <=> 3-Oxohexanoyl-CoA + CoA  (cytosol)
   Genes: k141_314213_flag_1_multi_4_0000_len_3960_1 or k141_84280_flag_1_multi_4_0000_len_3326_4
   Rhea 31111, 31112; KEGG R01177; MetaNetX MNXR95196

6. 3-ketoacyl-CoA thiolase (ACACT11)
   3-Oxohexanoyl-CoA + CoA => Acetyl-CoA + Butanoyl-CoA  (cytosol)

7. Acetyl-CoA C-acyltransferase (hexanoyl-CoA) (r) (ACACT3r), EC 2.3.1.9
   Acetyl-CoA + Hexanoyl-CoA (n-C6:0CoA) <=> 3-Oxooctanoyl-CoA + CoA  (cytosol)
   Genes: k141_314213_flag_1_multi_4_0000_len_3960_1 or k141_84280_flag_1_multi_4_0000_len_3326_4
   MetaNetX MNXR95197

8. 3-hydroxyacyl-CoA dehydrogenase (3-oxooctanoyl-CoA) (HACD3), EC 1.1.1.211, 1.1.1.35
   3-Oxooctanoyl-CoA + H+ + NADH <=> (S)-3-Hydroxyoctanoyl-CoA + NAD+  (cytosol)
   Genes: k141_165917_flag_1_multi_4_0000_len_2361_1 or k141_314213_flag_1_multi_4_0000_len_3960_3
   Rhea 31195, 31196; KEGG R04745; MetaNetX MNXR100544

9. 3-hydroxyacyl-CoA dehydratase (3-hydroxyoctanoyl-CoA) (ECOAH3), EC 4.2.1.17, 4.2.1.74
   (S)-3-Hydroxyoctanoyl-CoA <=> H2O + Trans-Oct-2-enoyl-CoA  (cytosol)
   Genes: k141_196772_flag_1_multi_3_0000_len_1956_2
   Rhea 31199, 31200; KEGG R04746; MetaNetX MNXR97888

10. Acyl-CoA dehydrogenase (octanoyl-CoA) (ACOAD3f), EC 1.3.3.6, 1.3.8.7, 1.3.8.8, 1.3.99.-, 1.3.99.3
   FAD + Octanoyl-CoA (n-C8:0CoA) <=> FADH2 + Trans-Oct-2-enoyl-CoA  (cytosol)
   Genes: k141_118364_flag_1_multi_4_0000_len_4444_8
   Rhea 30943, 30944; KEGG R03777; MetaNetX MNXR95304

11. Acetyl-CoA C-acyltransferase (octanoyl-CoA) (r) (ACACT4r), EC 2.3.1.16, 2.3.1.9
   Acetyl-CoA + Octanoyl-CoA (n-C8:0CoA) <=> 3-Oxodecanoyl-CoA + CoA  (cytosol)
   Genes: k141_314213_flag_1_multi_4_0000_len_3960_1 or k141_84280_flag_1_multi_4_0000_len_3326_4
   Rhea 31087, 31088; KEGG R03778; MetaNetX MNXR95198

12. 3-hydroxyacyl-CoA dehydrogenase (3-oxodecanoyl-CoA) (HACD4), EC 1.1.1.211, 1.1.1.35
   3-Oxodecanoyl-CoA + H+ + NADH <=> (S)-3-Hydroxydecanoyl-CoA + NAD+  (cytosol)
   Genes: k141_165917_flag_1_multi_4_0000_len_2361_1 or k141_314213_flag_1_multi_4_0000_len_3960_3
   Rhea 31187, 31188; KEGG R04743; MetaNetX MNXR100545

13. 3-hydroxyacyl-CoA dehydratase (3-hydroxydecanoyl-CoA) (ECOAH4), EC 4.2.1.17, 4.2.1.74
   (S)-3-Hydroxydecanoyl-CoA <=> Trans-Dec-2-enoyl-CoA + H2O  (cytosol)
   Genes: k141_196772_flag_1_multi_3_0000_len_1956_2
   Rhea 31191, 31192; KEGG R04744; MetaNetX MNXR97889

14. Acyl-CoA dehydrogenase (decanoyl-CoA) (ACOAD4f), EC 1.3.99.3
   Decanoyl-CoA (n-C10:0CoA) + FAD <=> Trans-Dec-2-enoyl-CoA + FADH2  (cytosol)
   Genes: k141_118364_flag_1_multi_4_0000_len_4444_8
   MetaNetX MNXR95298

15. Acetyl-CoA C-acyltransferase (decanoyl-CoA) (r) (ACACT5r), EC 2.3.1.9
   Acetyl-CoA + Decanoyl-CoA (n-C10:0CoA) <=> 3-Oxododecanoyl-CoA + CoA  (cytosol)
   Genes: k141_84280_flag_1_multi_4_0000_len_3326_4
   MetaNetX MNXR95199

16. 3-hydroxyacyl-CoA dehydrogenase (3-oxododecanoyl-CoA) (HACD5), EC 1.1.1.211, 1.1.1.35
   3-Oxododecanoyl-CoA + H+ + NADH <=> (S)-3-Hydroxydodecanoyl-CoA + NAD+  (cytosol)
   Genes: k141_165917_flag_1_multi_4_0000_len_2361_1 or k141_314213_flag_1_multi_4_0000_len_3960_3
   Rhea 31179, 31180; KEGG R04741; MetaNetX MNXR100546

17. 3-hydroxyacyl-CoA dehydratase (3-hydroxydodecanoyl-CoA) (ECOAH5), EC 4.2.1.17, 4.2.1.74
   (S)-3-Hydroxydodecanoyl-CoA <=> Trans-Dodec-2-enoyl-CoA + H2O  (cytosol)
   Genes: k141_196772_flag_1_multi_3_0000_len_1956_2
   Rhea 31075, 31076; KEGG R04170; MetaNetX MNXR97890

18. Acyl-CoA dehydrogenase (dodecanoyl-CoA) (ACOAD5f), EC 1.3.3.6, 1.3.8.7, 1.3.8.8, 1.3.99.-, 1.3.99.3
   Dodecanoyl-CoA (n-C12:0CoA) + FAD <=> Trans-Dodec-2-enoyl-CoA + FADH2  (cytosol)
   Genes: k141_118364_flag_1_multi_4_0000_len_4444_8
   Rhea 31039, 31040; KEGG R03857; MetaNetX MNXR95299

19. Acetyl-CoA C-acyltransferase (dodecanoyl-CoA) (r) (ACACT6r), EC 2.3.1.16, 2.3.1.9
   Acetyl-CoA + Dodecanoyl-CoA (n-C12:0CoA) <=> 3-Oxotetradecanoyl-CoA + CoA  (cytosol)
   Genes: k141_84280_flag_1_multi_4_0000_len_3326_4
   Rhea 31091, 31092; KEGG R03858; MetaNetX MNXR95201

20. 3-hydroxyacyl-CoA dehydrogenase (3-oxotetradecanoyl-CoA) (HACD6), EC 1.1.1.211, 1.1.1.35
   3-Oxotetradecanoyl-CoA + H+ + NADH <=> (S)-3-Hydroxytetradecanoyl-CoA + NAD+  (cytosol)
   Genes: k141_165917_flag_1_multi_4_0000_len_2361_1 or k141_314213_flag_1_multi_4_0000_len_3960_3
   Rhea 31167, 31168; KEGG R04739; MetaNetX MNXR100547

21. 3-hydroxyacyl-CoA dehydratase (3-hydroxytetradecanoyl-CoA) (ECOAH6), EC 4.2.1.17, 4.2.1.74
   (S)-3-Hydroxytetradecanoyl-CoA <=> H2O + Trans-Tetradec-2-enoyl-CoA  (cytosol)
   Genes: k141_196772_flag_1_multi_3_0000_len_1956_2
   Rhea 31171, 31172; KEGG R04740; MetaNetX MNXR97891

22. Acyl-CoA dehydrogenase (tetradecanoyl-CoA) (ACOAD6f), EC 1.3.3.6, 1.3.8.7, 1.3.8.8, 1.3.8.9, 1.3.99.-, 1.3.99.3
   FAD + Tetradecanoyl-CoA (n-C14:0CoA) <=> FADH2 + Trans-Tetradec-2-enoyl-CoA  (cytosol)
   Genes: k141_118364_flag_1_multi_4_0000_len_4444_8
   Rhea 28358, 28359; KEGG R03990; MetaNetX MNXR95300

23. 3-cis-2-trans-enoyl-CoA isomerase (CTECOAI6), EC 5.3.3.8
   Tetradecenoyl-CoA (n-C14:1CoA) <=> Trans-Tetradec-2-enoyl-CoA  (cytosol)
   Genes: k141_196772_flag_1_multi_3_0000_len_1956_2
   MetaNetX MNXR96940

24. Acetyl-CoA C-acyltransferase (tetradecanoyl-CoA) (r) (ACACT7r), EC 2.3.1.155, 2.3.1.16, 2.3.1.9
   Acetyl-CoA + Tetradecanoyl-CoA (n-C14:0CoA) <=> 3-Oxohexadecanoyl-CoA + CoA  (cytosol)
   Genes: k141_314213_flag_1_multi_4_0000_len_3960_1 or k141_84280_flag_1_multi_4_0000_len_3326_4
   Rhea 18161, 18162; KEGG R03991; MetaNetX MNXR95203

25. 3-hydroxyacyl-CoA dehydrogenase (3-oxohexadecanoyl-CoA) (HACD7), EC 1.1.1.211, 1.1.1.35
   3-Oxohexadecanoyl-CoA + H+ + NADH <=> (S)-3-Hydroxyhexadecanoyl-CoA + NAD+  (cytosol)
   Genes: k141_165917_flag_1_multi_4_0000_len_2361_1 or k141_314213_flag_1_multi_4_0000_len_3960_3
   Rhea 31159, 31160; KEGG R04737; MetaNetX MNXR100548

26. 3-hydroxyacyl-CoA dehydratase (3-hydroxyhexadecanoyl-CoA) (ECOAH7), EC 4.2.1.17, 4.2.1.74
   (S)-3-Hydroxyhexadecanoyl-CoA <=> H2O + Trans-Hexadec-2-enoyl-CoA  (cytosol)
   Genes: k141_196772_flag_1_multi_3_0000_len_1956_2
   Rhea 31163, 31164; KEGG R04738; MetaNetX MNXR97892

27. Acyl-CoA dehydrogenase (hexadecanoyl-CoA) (ACOAD7f), EC 1.3.3.6, 1.3.8.7, 1.3.8.8, 1.3.8.9, 1.3.99.-, 1.3.99.3
   FAD + Palmitoyl-CoA (n-C16:0CoA) <=> FADH2 + Trans-Hexadec-2-enoyl-CoA  (cytosol)
   Genes: k141_118364_flag_1_multi_4_0000_len_4444_8
   Rhea 30747, 30748; KEGG R01279; MetaNetX MNXR95301

28. 3-cis-2-trans-enoyl-CoA isomerase (CTECOAI7), EC 5.3.3.8
   Hexadecenoyl-CoA (n-C16:1CoA) <=> Trans-Hexadec-2-enoyl-CoA  (cytosol)
   Genes: k141_196772_flag_1_multi_3_0000_len_1956_2
   MetaNetX MNXR96941

29. Acetyl-CoA carboxylase (ACCOAC), EC 6.4.1.2
   Acetyl-CoA + ATP + Bicarbonate => ADP + H+ + Malonyl CoA + Phosphate  (cytosol)
   Genes: k141_239575_flag_1_multi_4_0000_len_4474_1 or k141_392814_flag_1_multi_4_0000_len_3094_1 or (k141_239575_flag_1_multi_4_0000_len_4474_1 and k141_436602_flag_1_multi_3_0000_len_1782_2) or (k141_239575_flag_1_multi_4_0000_len_4474_1 and k141_457053_flag_1_multi_4_0000_len_2907_3) or (k141_3334_flag_1_multi_3_0000_len_1838_4 and k141_436602_flag_1_multi_3_0000_len_1782_2) or (k141_239575_flag_1_multi_4_0000_len_4474_1 and k141_436602_flag_1_multi_3_0000_len_1782_2 and k141_457053_flag_1_multi_4_0000_len_2907_3)
   Rhea 11308, 11309; KEGG R00742; MetaNetX MNXR95219

30. Malonyl-CoA-ACP transacylase (MCOATA), EC 2.3.1.-, 2.3.1.0, 2.3.1.39, 2.3.1.85, 2.3.1.86
   Acyl carrier protein + Malonyl CoA <=> CoA + Malonyl-[acyl-carrier protein]  (cytosol)
   Genes: k141_340649_flag_1_multi_5_0000_len_5355_5 or k141_551183_flag_1_multi_3_0000_len_1590_2
   KEGG R01626; MetaNetX MNXR101421

31. Acetyl-CoA C-acyltransferase (3-oxovaleryl-CoA) (VCACT)
   Acetyl-CoA + Propanoyl-CoA <=> 3-Ocopentanoyl-CoA + CoA  (cytosol)
   Genes: k141_84280_flag_1_multi_4_0000_len_3326_4
   MetaNetX MNXR105195

32. 3-hydroxyacyl-CoA dehydrogenase (3-hydroxyacyl-CoA dehydrogenase (3-oxovaleryl-CoA)) (HVCD)
   3-Ocopentanoyl-CoA + H+ + NADH <=> 3-Hydroxypentoyl-CoA + NAD+  (cytosol)
   Genes: k141_165917_flag_1_multi_4_0000_len_2361_1
   MetaNetX MNXR100745

33. 3-hydroxyacyl-CoA dehydratase (3-hydroxypentanoyl-CoA) (VECOAH)
   3-Hydroxypentoyl-CoA <=> H2O + Pent-2-enoyl-CoA  (cytosol)
   Genes: k141_196772_flag_1_multi_3_0000_len_1956_2
   MetaNetX MNXR105198

34. Acyl-CoA dehydrogenase (butanoyl-CoA) (ACOAD1f), EC 1.3.3.6, 1.3.8.1, 1.3.8.7, 1.3.99.-, 1.3.99.3
   Butanoyl-CoA + FAD => Crotonoyl-CoA + FADH2  (cytosol)
   Genes: k141_118364_flag_1_multi_4_0000_len_4444_8
   Rhea 24004, 24005; KEGG R01175; MetaNetX MNXR95302

35. 3-hydroxyacyl-CoA dehydrogenase (3-oxohexanoyl-CoA) (HACD2), EC 1.1.1.211, 1.1.1.35
   3-Oxohexanoyl-CoA + H+ + NADH <=> (S)-3-Hydroxyhexanoyl-CoA + NAD+  (cytosol)
   Genes: k141_165917_flag_1_multi_4_0000_len_2361_1 or k141_314213_flag_1_multi_4_0000_len_3960_3
   Rhea 31143, 31144; KEGG R04748; MetaNetX MNXR100543

36. 3-hydroxyacyl-CoA dehydratase (3-hydroxyhexanoyl-CoA) (ECOAH2), EC 4.2.1.17, 4.2.1.74
   (S)-3-Hydroxyhexanoyl-CoA <=> H2O + Trans-Hex-2-enoyl-CoA  (cytosol)
   Genes: k141_196772_flag_1_multi_3_0000_len_1956_2
   Rhea 30547, 30548; KEGG R04749; MetaNetX MNXR97886

37. Acyl-CoA dehydrogenase (hexanoyl-CoA) (ACOAD2f), EC 1.3.99.3
   FAD + Hexanoyl-CoA (n-C6:0CoA) <=> FADH2 + Trans-Hex-2-enoyl-CoA  (cytosol)
   Genes: k141_118364_flag_1_multi_4_0000_len_4444_8
   MetaNetX MNXR95303

38. Acyl-CoA dehydrogenase (octadecanoyl-CoA) (ACOAD8f)
   FAD + Stearoyl-CoA (n-C18:0CoA) <=> FADH2 + Trans-Octadec-2-enoyl-CoA  (cytosol)
   Genes: k141_118364_flag_1_multi_4_0000_len_4444_8
   Rhea 40843, 40844; MetaNetX MNXR95317

39. 3-cis-2-trans-enoyl-CoA isomerase (CTECOAI8), EC 5.3.3.8
   Octadecenoyl-CoA (n-C18:1CoA) <=> Trans-Octadec-2-enoyl-CoA  (cytosol)
   Genes: k141_196772_flag_1_multi_3_0000_len_1956_2
   MetaNetX MNXR96942

40. 3-hydroxyacyl-CoA dehydratase (3-hydroxyoctadecanoyl-CoA) (ECOAH8), EC 4.2.1.134, 4.2.1.17
   (S)-3-Hydroxyoctadecanoyl-CoA <=> H2O + Trans-Octadec-2-enoyl-CoA  (cytosol)
   Genes: k141_196772_flag_1_multi_3_0000_len_1956_2
   MetaNetX MNXR97893

41. 3-hydroxyacyl-CoA dehydrogenase (3-oxooctadecanoyl-CoA), peroxisomal (HACD8), EC 1.1.1.35
   3-Oxooctadecanoyl-CoA + H+ + NADH <=> (S)-3-Hydroxyoctadecanoyl-CoA + NAD+  (cytosol)
   Genes: k141_165917_flag_1_multi_4_0000_len_2361_1
   MetaNetX MNXR100549

Genes: k141_84280_flag_1_multi_4_0000_len_3326_4, k141_314213_flag_1_multi_4_0000_len_3960_1, k141_239575_flag_1_multi_4_0000_len_4474_1, k141_392814_flag_1_multi_4_0000_len_3094_1, k141_436602_flag_1_multi_3_0000_len_1782_2, k141_457053_flag_1_multi_4_0000_len_2907_3, k141_3334_flag_1_multi_3_0000_len_1838_4, k141_118364_flag_1_multi_4_0000_len_4444_8, k141_196772_flag_1_multi_3_0000_len_1956_2, k141_165917_flag_1_multi_4_0000_len_2361_1, k141_314213_flag_1_multi_4_0000_len_3960_3, k141_340649_flag_1_multi_5_0000_len_5355_5, k141_551183_flag_1_multi_3_0000_len_1590_2